Reactions with no subsystem in Latilactobacillus curvatus (part 2 of 2)
Subsystem of Lactobacillus curvatus strain KG6 (Tjmoutinho/Lactobacillus), a genome-scale metabolic model of Latilactobacillus curvatus. It holds 240 reactions and 176 genes.

114. CDP-diacylglycerol synthetase (n-C16:1), EC 2.7.7.41
   CTP + 1,2-dihexadec-9-enoyl-sn-glycerol 3-phosphate ⇌ PPi + H+ + CDP-1,2-dihexadec-9-enoylglycerol  (cytosol)
   Genes: 28038__SBML_DOT0SBML_DOT__peg_._1312

115. rxn06752, EC 3.2.1.18
   H2O + GM2 ⇌ Neu5Ac + GA2  (cytosol)
   Genes: 28038__SBML_DOT0SBML_DOT__peg_._1238 or 28038__SBML_DOT0SBML_DOT__peg_._1600

116. rxn06394, EC 3.2.1.18
   Neu5Ac + LacCer ⇌ H2O + GM3  (cytosol)
   Genes: 28038__SBML_DOT0SBML_DOT__peg_._1238 or 28038__SBML_DOT0SBML_DOT__peg_._1600

117. rxn03467, EC 3.2.1.18
   H2O + GT1b ⇌ Neu5Ac + GD1b  (cytosol)
   Genes: 28038__SBML_DOT0SBML_DOT__peg_._1238 or 28038__SBML_DOT0SBML_DOT__peg_._1600

118. rxn06760, EC 3.2.1.18
   Neu5Ac + GM1 ⇌ H2O + GD1a  (cytosol)
   Genes: 28038__SBML_DOT0SBML_DOT__peg_._1238 or 28038__SBML_DOT0SBML_DOT__peg_._1600

119. rxn03185, EC 2.4.99.8
   CMP-N-acetylneuraminate + GD1a ⇌ CMP + H+ + GT1b  (cytosol)
   Genes: 28038__SBML_DOT0SBML_DOT__peg_._1466

120. rxn06759, EC 2.4.99.8
   CMP-N-acetylneuraminate + GM1 ⇌ CMP + H+ + GD1b  (cytosol)
   Genes: 28038__SBML_DOT0SBML_DOT__peg_._1466

121. anteisopentadecanoyl-phosphatidate cytidylyltransferase, EC 2.7.7.41
   CTP + 1,2-dianteisopentadecanoyl-sn-glycerol 3-phosphate ⇌ PPi + H+ + CDP-1,2-dianteisopentadecanoylglycerol  (cytosol)
   Genes: 28038__SBML_DOT0SBML_DOT__peg_._1312

122. UDPglucosamine 4-epimerase, EC 5.1.3.16
   UDP-glucosamine ⇌ UDP-galactosamine  (cytosol)
   Genes: 28038__SBML_DOT0SBML_DOT__peg_._1337 or 28038__SBML_DOT0SBML_DOT__peg_._784

123. Arbutin 6-phosphate glucohydrolase, EC 3.2.1.86
   H2O + Arbutin-6P ⇌ D-glucose-6-phosphate + Quinol  (cytosol)
   Genes: 28038__SBML_DOT0SBML_DOT__peg_._1896 or 28038__SBML_DOT0SBML_DOT__peg_._1897 or 28038__SBML_DOT0SBML_DOT__peg_._231 or 28038__SBML_DOT0SBML_DOT__peg_._287 or 28038__SBML_DOT0SBML_DOT__peg_._316 or 28038__SBML_DOT0SBML_DOT__peg_._320 or 28038__SBML_DOT0SBML_DOT__peg_._536

124. D-glucose-6-phosphate aldose-ketose-isomerase, EC 5.3.1.9
   D-glucose-6-phosphate ⇌ D-fructose-6-phosphate  (cytosol)
   Genes: 28038__SBML_DOT0SBML_DOT__peg_._1253

125. ITP:D-fructose-6-phosphate 1-phosphotransferase, EC 2.7.1.11
   ITP + D-fructose-6-phosphate ⇌ H+ + IDP + D-fructose-1,6-bisphosphate  (cytosol)
   Genes: 28038__SBML_DOT0SBML_DOT__peg_._224

126. UTP:D-fructose-6-phosphate 1-phosphotransferase, EC 2.7.1.11
   UTP + D-fructose-6-phosphate ⇌ UDP + H+ + D-fructose-1,6-bisphosphate  (cytosol)
   Genes: 28038__SBML_DOT0SBML_DOT__peg_._224

127. ADP:D-fructose-6-phosphate 1-phosphotransferase, EC 2.7.1.146
   ADP + D-fructose-6-phosphate ⇌ AMP + 2 H+ + D-fructose-1,6-bisphosphate  (cytosol)
   Genes: 28038__SBML_DOT0SBML_DOT__peg_._1917

128. CTP:D-fructose-6-phosphate 1-phosphotransferase, EC 2.7.1.11
   CTP + D-fructose-6-phosphate ⇌ H+ + CDP + D-fructose-1,6-bisphosphate  (cytosol)
   Genes: 28038__SBML_DOT0SBML_DOT__peg_._224

129. ATP:D-fructose 6-phosphotransferase, EC 2.7.1.1, 2.7.1.4
   ATP + D-Fructose ⇌ ADP + H+ + D-fructose-6-phosphate  (cytosol)
   Genes: 28038__SBML_DOT0SBML_DOT__peg_._1706

130. D-mannose-6-phosphate aldose-ketose-isomerase, EC 5.3.1.8
   D-mannose-6-phosphate ⇌ D-fructose-6-phosphate  (cytosol)
   Genes: 28038__SBML_DOT0SBML_DOT__peg_._1166

131. 6-phospho-beta-glucosidase
   H2O + Salicin-6P → D-glucose-6-phosphate + Saligenin  (cytosol)
   Genes: 28038__SBML_DOT0SBML_DOT__peg_._1896 or 28038__SBML_DOT0SBML_DOT__peg_._1897 or 28038__SBML_DOT0SBML_DOT__peg_._231 or 28038__SBML_DOT0SBML_DOT__peg_._287 or 28038__SBML_DOT0SBML_DOT__peg_._316 or 28038__SBML_DOT0SBML_DOT__peg_._320 or 28038__SBML_DOT0SBML_DOT__peg_._536

132. ATP:erythritol 4-phosphotransferase, EC 2.7.1.27
   ATP + Phycite ⇌ ADP + D-Erythritol 4-phosphate  (cytosol)
   Genes: 28038__SBML_DOT0SBML_DOT__peg_._1493

133. rxn04132
   H2O + 5-Hydroxyisourate → CO2 + H+ + (R)-Allantoin  (cytosol)

134. anteisopentadecanoyl-lipoteichoic acid synthesis (n=24), linked, unsubstituted, EC 2.7.8.12
   24 CDPglycerol + Diglucosyl-1,2 dianteisopentadecanoylglycerol ⇌ 24 CMP + 24 H+ + Anteisopentadecanoyllipoteichoic acid (n=24), linked, unsubstituted  (cytosol)
   Genes: 28038__SBML_DOT0SBML_DOT__peg_._487

135. anteisopentadecanoyl-lipoteichoic acid synthesis (n=24), linked, glucose substituted, EC 2.4.1.52
   24 UDP-glucose + Anteisopentadecanoyllipoteichoic acid (n=24), linked, unsubstituted ⇌ 24 UDP + Anteisopentadecanoyllipoteichoic acid (n=24), linked, glucose substituted  (cytosol)
   Genes: 28038__SBML_DOT0SBML_DOT__peg_._490

136. anteisopentadecanoyl-lipoteichoic acid synthesis (n=24), unlinked, D-alanine substituted
   24 ATP + 24 D-Alanine + Anteisopentadecanoyllipoteichoic acid (n=24), linked, unsubstituted → 24 PPi + 24 AMP + 47 H+ + Anteisopentadecanoyllipoteichoic acid (n=24), linked, D-alanine substituted  (cytosol)
   Genes: 28038__SBML_DOT0SBML_DOT__peg_._1744

137. ATP:protein-L-histidine N(pi)-phosphotransferase, EC 2.7.13.1
   ATP + Protein histidine ⇌ ADP + H+ + Protein N-pros-phosphohistidine  (cytosol)
   Genes: 28038__SBML_DOT0SBML_DOT__peg_._1371 or 28038__SBML_DOT0SBML_DOT__peg_._150 or 28038__SBML_DOT0SBML_DOT__peg_._1924 or 28038__SBML_DOT0SBML_DOT__peg_._356

138. CDP-diacylglycerol synthetase (n-C18:1), EC 2.7.7.41
   CTP + 1,2-dioctadec-11-enoyl-sn-glycerol 3-phosphate ⇌ PPi + H+ + CDP-1,2-dioctadec-11-enoylglycerol  (cytosol)
   Genes: 28038__SBML_DOT0SBML_DOT__peg_._1312

139. rxn06750, EC 2.4.99.8
   CMP-N-acetylneuraminate + GM2 ⇌ CMP + H+ + GD2  (cytosol)
   Genes: 28038__SBML_DOT0SBML_DOT__peg_._1466

140. beta-glucosidase (methyl-alpha-D-glucoside), EC 3.2.1.21
   H2O + alpha-Methyl-D-glucoside ⇌ D-Glucose + Methanol  (cytosol)
   Genes: 28038__SBML_DOT0SBML_DOT__peg_._1238 or 28038__SBML_DOT0SBML_DOT__peg_._1600

141. D-glucose aldose-ketose-isomerase, EC 5.3.1.5
   D-Glucose ⇌ D-Fructose  (cytosol)
   Genes: 28038__SBML_DOT0SBML_DOT__peg_._1253

142. beta-glucosidase, EC 3.2.1.21
   H2O + beta-Methylglucoside ⇌ D-Glucose + Methanol  (cytosol)
   Genes: 28038__SBML_DOT0SBML_DOT__peg_._1238 or 28038__SBML_DOT0SBML_DOT__peg_._1600

143. CDP-diacylglycerol synthetase (n-C16:0), EC 2.7.7.41
   CTP + 1,2-dihexadecanoyl-sn-glycerol 3-phosphate ⇌ PPi + H+ + CDP-1,2-dihexadecanoylglycerol  (cytosol)
   Genes: 28038__SBML_DOT0SBML_DOT__peg_._1312

144. PPTT, EC 2.5.1.-, 2.5.1.33
   Isopentenyldiphosphate + pendp → PPi + H+ + all-trans-Hexaprenyl diphosphate  (cytosol)
   Genes: 28038__SBML_DOT0SBML_DOT__peg_._340 or 28038__SBML_DOT0SBML_DOT__peg_._341

145. trans-hexaprenyltranstransferase, EC 2.5.1.-, 2.5.1.30
   Isopentenyldiphosphate + all-trans-Hexaprenyl diphosphate → PPi + H+ + all-trans-Heptaprenyl diphosphate  (cytosol)
   Genes: 28038__SBML_DOT0SBML_DOT__peg_._340 and 28038__SBML_DOT0SBML_DOT__peg_._341

146. rxn12008, EC 2.5.1.-
   Isopentenyldiphosphate + all-trans-Heptaprenyl diphosphate → PPi + H+ + Farnesylfarnesylgeraniol  (cytosol)

147. [Protein]-L-serine epimerase, EC 5.1.1.16
   Protein serine ⇌ [Protein]-D-serine  (cytosol)
   Genes: 28038__SBML_DOT0SBML_DOT__peg_._1742

148. ADP:D-ribose-5-phosphate adenylyltransferase, EC 2.7.7.35
   ADP + ribose-5-phosphate ⇌ Phosphate + ADPribose  (cytosol)
   Genes: 28038__SBML_DOT0SBML_DOT__peg_._486

149. isopentadecanoyl-lipoteichoic acid synthesis (n=24), linked, unsubstituted, EC 2.7.8.12
   24 CDPglycerol + Diglucosyl-1,2 diisopentadecanoylglycerol ⇌ 24 CMP + 24 H+ + Isopentadecanoyllipoteichoic acid (n=24), linked, unsubstituted  (cytosol)
   Genes: 28038__SBML_DOT0SBML_DOT__peg_._487

150. isopentadecanoyl-lipoteichoic acid synthesis (n=24), linked, glucose substituted, EC 2.4.1.52
   24 UDP-glucose + Isopentadecanoyllipoteichoic acid (n=24), linked, unsubstituted ⇌ 24 UDP + Isopentadecanoyllipoteichoic acid (n=24), linked, glucose substituted  (cytosol)
   Genes: 28038__SBML_DOT0SBML_DOT__peg_._490

151. isopentadecanoyl-lipoteichoic acid synthesis (n=24), unlinked, D-alanine substituted
   24 ATP + 24 D-Alanine + Isopentadecanoyllipoteichoic acid (n=24), linked, unsubstituted → 24 PPi + 24 AMP + 48 H+ + Isopentadecanoyllipoteichoic acid (n=24), linked, D-alanine substituted  (cytosol)
   Genes: 28038__SBML_DOT0SBML_DOT__peg_._1744

152. CMP-N-acetylneuraminate:alpha-N-acetylneuraminyl-2,3-beta-D-galactoside alpha-2,8-N-acetylneuraminyltransferase, EC 2.4.99.8
   CMP-N-acetylneuraminate + alpha-N-Acetylneuraminyl-2,3-beta-D-galactosyl-R ⇌ CMP + H+ + alpha-N-Acetylneuraminyl-2,8-alpha-N-acetylneuraminyl-2,3-beta-D- galactosyl-R  (cytosol)
   Genes: 28038__SBML_DOT0SBML_DOT__peg_._1466

153. S-Methyl-3-phospho-1-thio-D-glycerate phosphohydrolase, EC 3.1.3.14
   H2O + S-Methyl-3-phospho-1-thio-D-glycerate ⇌ Phosphate + H+ + S-Methyl-1-thio-D-glycerate  (cytosol)
   Genes: 28038__SBML_DOT0SBML_DOT__peg_._26

154. Lysolecithin 2,3-acylmutase, EC 5.4.1.1
   3-Lysolecithin ⇌ 2-Lysolecithin  (cytosol)
   Genes: 28038__SBML_DOT0SBML_DOT__peg_._1615 or 28038__SBML_DOT0SBML_DOT__peg_._710

155. isopentadecanoyl-phosphatidate cytidylyltransferase, EC 2.7.7.41
   CTP + 1,2-diisopentadecanoyl-sn-glycerol 3-phosphate ⇌ PPi + H+ + CDP-1,2-diisopentadecanoylglycerol  (cytosol)
   Genes: 28038__SBML_DOT0SBML_DOT__peg_._1312

156. Dihydrolipoamide:NAD+ oxidoreductase, EC 1.8.1.4
   NAD + Dihydrolipoamide ⇌ NADH + H+ + Lipoamide  (cytosol)
   Genes: 28038__SBML_DOT0SBML_DOT__peg_._840

157. 6-phospho-beta-D-glucosyl-(1->4)-D-glucose 6-phosphoglucohydrolase, EC 3.2.1.86
   H2O + cellobiose 6-phoshate → D-Glucose + D-glucose-6-phosphate  (cytosol)
   Genes: (28038__SBML_DOT0SBML_DOT__peg_._1896 or 28038__SBML_DOT0SBML_DOT__peg_._1897 or 28038__SBML_DOT0SBML_DOT__peg_._231 or 28038__SBML_DOT0SBML_DOT__peg_._287 or 28038__SBML_DOT0SBML_DOT__peg_._316 or 28038__SBML_DOT0SBML_DOT__peg_._320 or 28038__SBML_DOT0SBML_DOT__peg_._536) or (28038__SBML_DOT0SBML_DOT__peg_._1896 or 28038__SBML_DOT0SBML_DOT__peg_._1897 or 28038__SBML_DOT0SBML_DOT__peg_._231 or 28038__SBML_DOT0SBML_DOT__peg_._287 or 28038__SBML_DOT0SBML_DOT__peg_._316 or 28038__SBML_DOT0SBML_DOT__peg_._320 or 28038__SBML_DOT0SBML_DOT__peg_._536)

158. myristoyl-lipoteichoic acid synthesis (n=24), linked, unsubstituted, EC 2.7.8.12
   24 CDPglycerol + Diglucosyl-1,2 dimyristoylglycerol ⇌ 24 CMP + 24 H+ + Myristoyllipoteichoic acid (n=24), linked, unsubstituted  (cytosol)
   Genes: 28038__SBML_DOT0SBML_DOT__peg_._487

159. myristoyl-lipoteichoic acid synthesis (n=24), unlinked, D-alanine substituted
   24 ATP + 24 D-Alanine + Myristoyllipoteichoic acid (n=24), linked, unsubstituted → 24 PPi + 24 AMP + 50 H+ + Myristoyllipoteichoic acid (n=24), linked, D-alanine substituted  (cytosol)
   Genes: 28038__SBML_DOT0SBML_DOT__peg_._1744

160. myristoyl-lipoteichoic acid synthesis (n=24), linked, glucose substituted, EC 2.4.1.52
   24 UDP-glucose + Myristoyllipoteichoic acid (n=24), linked, unsubstituted ⇌ 24 UDP + Myristoyllipoteichoic acid (n=24), linked, glucose substituted  (cytosol)
   Genes: 28038__SBML_DOT0SBML_DOT__peg_._490

161. Undecaprenyl-diphospho-N-acetylmuramoyl-(N-acetylglucosamine)-, EC 6.3.1.2
   ATP + NH3 + Undecaprenyl-diphospho-N-acetylmuramoyl--N-acetylglucosamine-L-ala-D-glu-meso-2-6-diaminopimeloyl-D-ala-D-ala → ADP + Phosphate + H+ + Undecaprenyl-diphospho-N-acetylmuramoyl-(N-acetylglucosamine)-L-alanyl-D-glutaminyl-meso-2,6-diaminopimeloyl-D-alanyl-D-alanine  (cytosol)
   Genes: 28038__SBML_DOT0SBML_DOT__peg_._1393

162. CDP-glycerol:poly(glycerophosphate) glycerophosphotransferase, EC 2.7.8.12
   45 CDPglycerol + N-Acetyl-beta-D-mannosaminyl-1,4-N-acetyl-D- glucosaminyldiphosphoundecaprenol ⇌ 45 CMP + 45 H+ + Prenol-45n teichoic acid  (cytosol)
   Genes: 28038__SBML_DOT0SBML_DOT__peg_._487

163. Poly(glycerol-phosphate) alpha-glucosyltransferase, EC 2.4.1.52
   45 UDP-glucose + Prenol-45n teichoic acid ⇌ 45 UDP + Prenol-45n teichoic acid-glucose substituted  (cytosol)
   Genes: 28038__SBML_DOT0SBML_DOT__peg_._490

164. D-alanine-poly(phosphoribitol) ligase, EC 6.1.1.13
   45 ATP + 45 D-Alanine + Prenol-45n teichoic acid → 45 PPi + 45 AMP + 90 H+ + Prenol-45n teichoic acid-alanine substituted  (cytosol)
   Genes: 28038__SBML_DOT0SBML_DOT__peg_._1744 and 28038__SBML_DOT0SBML_DOT__peg_._1746 and 28038__SBML_DOT0SBML_DOT__peg_._1747

165. adenylate kinase (Inorganic triphosphate)
   AMP + Triphosphate ⇌ ADP + PPi  (cytosol)
   Genes: 28038__SBML_DOT0SBML_DOT__peg_._271

166. rxn04133
   H2O + 5-Hydroxyisourate → CO2 + H+ + Allantoin  (cytosol)

167. palmitoyl-lipoteichoic acid synthesis (n=24), linked, unsubstituted, EC 2.7.8.12
   24 CDPglycerol + Diglucosyl-1,2 dipalmitoylglycerol ⇌ 24 CMP + 24 H+ + Palmitoyllipoteichoic acid (n=24), linked, unsubstituted  (cytosol)
   Genes: 28038__SBML_DOT0SBML_DOT__peg_._487

168. palmitoyl-lipoteichoic acid synthesis (n=24), linked, glucose substituted, EC 2.4.1.52
   24 UDP-glucose + Palmitoyllipoteichoic acid (n=24), linked, unsubstituted ⇌ 24 UDP + Palmitoyllipoteichoic acid (n=24), linked, glucose substituted  (cytosol)
   Genes: 28038__SBML_DOT0SBML_DOT__peg_._490

169. palmitoyl-lipoteichoic acid synthesis (n=24), unlinked, D-alanine substituted
   24 ATP + 24 D-Alanine + Palmitoyllipoteichoic acid (n=24), linked, unsubstituted → 24 PPi + 24 AMP + 48 H+ + Palmitoyllipoteichoic acid (n=24), linked, D-alanine substituted  (cytosol)
   Genes: 28038__SBML_DOT0SBML_DOT__peg_._1744

170. hydrogen peroxide reductase (thioredoxin), EC 1.11.1.-
   H2O2 + trdrd → 2 H2O + trdox  (cytosol)
   Genes: Thioredoxin or Thioredoxin or Thioredoxin

171. CDP-diacylglycerol synthetase (n-C14:0), EC 2.7.7.41
   CTP + 1,2-ditetradecanoyl-sn-glycerol 3-phosphate ⇌ PPi + H+ + CDP-1,2-ditetradecanoylglycerol  (cytosol)
   Genes: 28038__SBML_DOT0SBML_DOT__peg_._1312

172. 2-dehydropantoate formaldehyde-lyase (3-methyl-2-oxobutanoate-forming), EC 2.1.2.11, 4.1.2.12
   2-Dehydropantoate ⇌ Formaldehyde + 3-Methyl-2-oxobutanoate  (cytosol)
   Genes: 28038__SBML_DOT0SBML_DOT__peg_._1480

173. Lysophospholipase L2 (2-acylglycerophosphoglycerol, n-C18:0), EC 3.1.1.5
   H+ + ocdca + Glycerophosphoglycerol → H2O + 2-Acyl-sn-glycero-3-phosphoglycerol octadecanoyl  (cytosol)

174. Phospholipase A1 (phosphatidylglycerol, n-C18:0) (periplasm), EC 3.1.1.32
   H+ + ocdca + 2-Acyl-sn-glycero-3-phosphoglycerol octadecanoyl → H2O + Phosphatidylglycerol dioctadecanoyl  (cytosol)

175. stearoyl-cardiolipin synthase
   2 Phosphatidylglycerol dioctadecanoyl → Glycerol + Stearoylcardiolipin (B. subtilis)  (cytosol)

176. Lysophospholipase L2 (2-acylglycerophosphoethanolamine, n-C18:0), EC 3.1.1.5
   H+ + Glycerophosphoethanolamine + ocdca → H2O + 2-Acyl-sn-glycero-3-phosphoethanolamine (n-C18:0)  (cytosol)

177. Phospholipase A1 (phosphatidylethanolamine, n-C18:0) (periplasm), EC 3.1.1.32
   H+ + ocdca + 2-Acyl-sn-glycero-3-phosphoethanolamine (n-C18:0) → H2O + phosphatidylethanolamine dioctadecanoyl  (cytosol)

178. 2-octaprenyl-6-methoxyphenol hydroxylase
   O2 + 2-Octaprenyl-6-methoxyphenol → H2O + 2-Octaprenyl-6-methoxy-1,4-benzoquinone  (cytosol)

179. 2-octaprenylphenol hydroxylase
   O2 + 2 2-Octaprenylphenol → 2 2-Octaprenyl-6-hydroxyphenol  (cytosol)

180. Adenosine 3',5'-bisphosphate 3'-phosphohydrolase, EC 3.1.3.7
   H2O + Adenosine 3-5-bisphosphate → Phosphate + AMP  (cytosol)

181. TECA4S
   H2O + 30 UDP-glucose + 30 UDP-N-acetyl-D-galactosamine → 30 UDP + 30 H+ + 30 UMP + tcam  (cytosol)

182. (S)-2-methylbutanoyl-CoA:oxygen 2,3-oxidoreductase, EC 1.3.99.2
   2 H2O + 2 Tiglyl-CoA → O2 + 2 2-Methylbutyryl-CoA  (cytosol)

183. 2-methylbutanoyl-CoA:[acyl-carrier-protein] transferase, EC 2.3.1.0
   2-Methylbutyryl-CoA + ACP → CoA + H+ + 2-methylbutyryl-ACP  (cytosol)

184. 4-methyl-3-oxo-hexanoyl-ACP:malonyl-[acyl-carrier-protein] C-acyltransferase (decarboxylating), EC 2.3.1.0
   Malonyl-acyl-carrierprotein- + 2-methylbutyryl-ACP → CO2 + ACP + 4-methyl-3-oxo-hexanoyl-ACP  (cytosol)

185. Fatty acid biosynthesis (n-C18:0)
   8 H2O + 16 NADP + 7 CO2 + 7 ACP + Octadecanoyl-ACP → 16 NADPH + 15 H+ + Acetoacetyl-ACP + 7 Malonyl-acyl-carrierprotein-  (cytosol)

186. 13-methyl-tetra-decanoyl-ACP:malonyl-[acyl-carrier-protein] C-acyltransferase (decarboxylating), EC 2.3.1.0
   Malonyl-acyl-carrierprotein- + 13-methyl-tetra-decanoyl-ACP → CO2 + ACP + 15-methyl-3-oxo-hexa-decanoyl-ACP  (cytosol)

187. 3-methylbutanoyl-CoA:[acyl-carrier-protein] transferase, EC 2.3.1.0
   Isovaleryl-CoA + ACP → CoA + H+ + isovaleryl-ACP  (cytosol)

188. 3-methylbutanoyl-ACP:malonyl-[acyl-carrier-protein] C-acyltransferase (decarboxylating), EC 2.3.1.0
   Malonyl-acyl-carrierprotein- + isovaleryl-ACP → CO2 + ACP + 5-methyl-3-oxo-hexanoyl-ACP  (cytosol)

189. 5-methyl-3-oxo-hexanoyl-ACP:NADP+ oxidoreductase, EC 1.1.1.0
   NADPH + H+ + 5-methyl-3-oxo-hexanoyl-ACP → NADP + 5-methyl-3-hydroxy-hexanoyl-ACP  (cytosol)

190. 5-methyl-3-hydroxy-hexanoyl-ACP hydro-lyase, EC 4.2.1.0
   5-methyl-3-hydroxy-hexanoyl-ACP → H2O + 5-methyl-trans-hex-2-enoyl-ACP  (cytosol)

191. 5-methyl-trans-hex-2-enoyl-ACP:NADP+ oxidoreductase (A-specific), EC 1.3.1.0
   NADPH + H+ + 5-methyl-trans-hex-2-enoyl-ACP → NADP + 5-methyl-hexanoyl-ACP  (cytosol)

192. 5-methyl-hexanoyl-ACP:malonyl-[acyl-carrier-protein] C-acyltransferase (decarboxylating), EC 2.3.1.0
   Malonyl-acyl-carrierprotein- + 5-methyl-hexanoyl-ACP → CO2 + ACP + 7-methyl-3-oxo-octanoyl-ACP  (cytosol)

193. 7-methyl-3-oxo-octanoyl-ACP:NADP+ oxidoreductase, EC 1.1.1.0
   NADPH + H+ + 7-methyl-3-oxo-octanoyl-ACP → NADP + 7-methyl-3-hydroxy-octanoyl-ACP  (cytosol)

194. 7-methyl-3-hydroxy-octanoyl-ACP hydro-lyase, EC 4.2.1.0
   7-methyl-3-hydroxy-octanoyl-ACP → H2O + 7-methyl-trans-oct-2-enoyl-ACP  (cytosol)

195. 7-methyl-trans-oct-2-enoyl-ACP:NADP+ oxidoreductase (A-specific), EC 1.3.1.0
   NADPH + H+ + 7-methyl-trans-oct-2-enoyl-ACP → NADP + 7-methyl-octanoyl-ACP  (cytosol)

196. 7-methyl-octanoyl-ACP:malonyl-[acyl-carrier-protein] C-acyltransferase (decarboxylating), EC 2.3.1.0
   Malonyl-acyl-carrierprotein- + 7-methyl-octanoyl-ACP → CO2 + ACP + 9-methyl-3-oxo-decanoyl-ACP  (cytosol)

197. 9-methyl-3-oxo-decanoyl-ACP:NADP+ oxidoreductase, EC 1.1.1.0
   NADPH + H+ + 9-methyl-3-oxo-decanoyl-ACP → NADP + 9-methyl-3-hydroxy-decanoyl-ACP  (cytosol)

198. 9-methyl-3-hydroxy-decanoyl-ACP hydro-lyase, EC 4.2.1.0
   9-methyl-3-hydroxy-decanoyl-ACP → H2O + 9-methyl-trans-dec-2-enoyl-ACP  (cytosol)

199. 9-methyl-trans-dec-2-enoyl-ACP:NADP+ oxidoreductase (A-specific), EC 1.3.1.0
   NADPH + H+ + 9-methyl-trans-dec-2-enoyl-ACP → NADP + 9-methyl-decanoyl-ACP  (cytosol)

200. 9-methyl-decanoyl-ACP:malonyl-[acyl-carrier-protein] C-acyltransferase (decarboxylating), EC 2.3.1.0
   Malonyl-acyl-carrierprotein- + 9-methyl-decanoyl-ACP → CO2 + ACP + 11-methyl-3-oxo-dodecanoyl-ACP  (cytosol)

201. 11-methyl-3-oxo-dodecanoyl-ACP:NADP+ oxidoreductase, EC 1.1.1.0
   NADPH + H+ + 11-methyl-3-oxo-dodecanoyl-ACP → NADP + 11-methyl-3-hydroxy-dodecanoyl-ACP  (cytosol)

202. 11-methyl-3-hydroxy-dodecanoyl-ACP hydro-lyase, EC 4.2.1.0
   11-methyl-3-hydroxy-dodecanoyl-ACP → H2O + 11-methyl-trans-dodec-2-enoyl-ACP  (cytosol)

203. 11-methyl-trans-dodec-2-enoyl-ACP:NADP+ oxidoreductase (A-specific), EC 1.3.1.0
   NADPH + H+ + 11-methyl-trans-dodec-2-enoyl-ACP → NADP + 11-methyl-dodecanoyl-ACP  (cytosol)

204. 11-methyl-dodecanoyl-ACP:malonyl-[acyl-carrier-protein] C-acyltransferase (decarboxylating), EC 2.3.1.0
   Malonyl-acyl-carrierprotein- + 11-methyl-dodecanoyl-ACP → CO2 + ACP + 13-methyl-3-oxo-tetra-decanoyl-ACP  (cytosol)

205. 13-methyl-3-oxo-tetra-decanoyl-ACP:NADP+ oxidoreductase, EC 1.1.1.0
   NADPH + H+ + 13-methyl-3-oxo-tetra-decanoyl-ACP → NADP + 13-methyl-3-hydroxy-tetra-decanoyl-ACP  (cytosol)

206. 13-methyl-3-hydroxy-tetra-decanoyl-ACP hydro-lyase, EC 4.2.1.0
   13-methyl-3-hydroxy-tetra-decanoyl-ACP → H2O + 13-methyl-trans-tetra-dec-2-enoyl-ACP  (cytosol)

207. 13-methyl-trans-tetra-dec-2-enoyl-ACP:NAD+ oxidoreductase (A-specific), EC 1.3.1.0
   NADH + H+ + 13-methyl-trans-tetra-dec-2-enoyl-ACP → NAD + 13-methyl-tetra-decanoyl-ACP  (cytosol)

208. 15-methyl-3-oxo-hexa-decanoyl-ACP:NADP+ oxidoreductase, EC 1.1.1.0
   NADPH + H+ + 15-methyl-3-oxo-hexa-decanoyl-ACP → NADP + 15-methyl-3-hydroxy-hexa-decanoyl-ACP  (cytosol)

209. 15-methyl-3-hydroxy-hexa-decanoyl-ACP hydro-lyase, EC 4.2.1.0
   15-methyl-3-hydroxy-hexa-decanoyl-ACP → H2O + 15-methyl-trans-hexa-dec-2-enoyl-ACP  (cytosol)

210. 15-methyl-trans-hexa-dec-2-enoyl-ACP:NADP+ oxidoreductase (A-specific), EC 1.3.1.0
   NADPH + H+ + 15-methyl-trans-hexa-dec-2-enoyl-ACP → NADP + 15-methyl-hexa-decanoyl-ACP  (cytosol)

211. 15-methyl-hexa-decanoyl-ACP:[acyl-carrier-protein] transferase, EC 2.3.1.0
   CoA + 2 H+ + 15-methyl-hexa-decanoyl-ACP → fa11coa + ACP  (cytosol)

212. 6-methyl-octanoyl-ACP:malonyl-[acyl-carrier-protein] C-acyltransferase (decarboxylating), EC 2.3.1.0
   Malonyl-acyl-carrierprotein- + 6-methyl-octanoyl-ACP → CO2 + ACP + 8-methyl-3-oxo-decanoyl-ACP  (cytosol)

213. 8-methyl-3-oxo-decanoyl-ACP:NADP+ oxidoreductase, EC 1.1.1.0
   NADPH + H+ + 8-methyl-3-oxo-decanoyl-ACP → NADP + 8-methyl-3-hydroxy-decanoyl-ACP  (cytosol)

214. 8-methyl-3-hydroxy-decanoyl-ACP hydro-lyase, EC 4.2.1.0
   8-methyl-3-hydroxy-decanoyl-ACP → H2O + 8-methyl-trans-dec-2-enoyl-ACP  (cytosol)

215. 8-methyl-trans-dec-2-enoyl-ACP:NADP+ oxidoreductase (A-specific), EC 1.3.1.0
   NADPH + H+ + 8-methyl-trans-dec-2-enoyl-ACP → NADP + 8-methyl-decanoyl-ACP  (cytosol)

216. 8-methyl-decanoyl-ACP:malonyl-[acyl-carrier-protein] C-acyltransferase (decarboxylating), EC 2.3.1.0
   Malonyl-acyl-carrierprotein- + 8-methyl-decanoyl-ACP → CO2 + ACP + 10-methyl-3-oxo-dodecanoyl-ACP  (cytosol)

217. 10-methyl-3-oxo-dodecanoyl-ACP:NADP+ oxidoreductase, EC 1.1.1.0
   NADPH + H+ + 10-methyl-3-oxo-dodecanoyl-ACP → NADP + 10-methyl-3-hydroxy-dodecanoyl-ACP  (cytosol)

218. 10-methyl-3-hydroxy-dodecanoyl-ACP hydro-lyase, EC 4.2.1.0
   10-methyl-3-hydroxy-dodecanoyl-ACP → H2O + 10-methyl-trans-dodec-2-enoyl-ACP  (cytosol)

219. 10-methyl-trans-dodec-2-enoyl-ACP:NADP+ oxidoreductase (A-specific), EC 1.3.1.0
   NADPH + H+ + 10-methyl-trans-dodec-2-enoyl-ACP → NADP + 10-methyl-dodecanoyl-ACP  (cytosol)

220. 10-methyl-dodecanoyl-ACP:malonyl-[acyl-carrier-protein] C-acyltransferase (decarboxylating), EC 2.3.1.0
   Malonyl-acyl-carrierprotein- + 10-methyl-dodecanoyl-ACP → CO2 + ACP + 12-methyl-3-oxo-tetra-decanoyl-ACP  (cytosol)

221. 12-methyl-3-oxo-tetra-decanoyl-ACP:NADP+ oxidoreductase, EC 1.1.1.0
   NADPH + H+ + 12-methyl-3-oxo-tetra-decanoyl-ACP → NADP + 12-methyl-3-hydroxy-tetra-decanoyl-ACP  (cytosol)

222. 12-methyl-3-hydroxy-tetra-decanoyl-ACP hydro-lyase, EC 4.2.1.0
   12-methyl-3-hydroxy-tetra-decanoyl-ACP → H2O + 12-methyl-trans-tetra-dec-2-enoyl-ACP  (cytosol)

223. 12-methyl-trans-tetra-dec-2-enoyl-ACP:NADP+ oxidoreductase (A-specific), EC 1.3.1.0
   NADPH + H+ + 12-methyl-trans-tetra-dec-2-enoyl-ACP → NADP + 12-methyl-tetra-decanoyl-ACP  (cytosol)

224. 12-methyl-tetra-decanoyl-ACP:malonyl-[acyl-carrier-protein] C-acyltransferase (decarboxylating), EC 2.3.1.0
   Malonyl-acyl-carrierprotein- + 12-methyl-tetra-decanoyl-ACP → CO2 + ACP + 14-methyl-3-oxo-hexa-decanoyl-ACP  (cytosol)

225. 14-methyl-3-oxo-hexa-decanoyl-ACP:NADP+ oxidoreductase, EC 1.1.1.0
   NADPH + H+ + 14-methyl-3-oxo-hexa-decanoyl-ACP → NADP + 14-methyl-3-hydroxy-hexa-decanoyl-ACP  (cytosol)

226. 14-methyl-3-hydroxy-hexa-decanoyl-ACP hydro-lyase, EC 4.2.1.0
   14-methyl-3-hydroxy-hexa-decanoyl-ACP → H2O + 14-methyl-trans-hexa-dec-2-enoyl-ACP  (cytosol)

227. 14-methyl-trans-hexa-dec-2-enoyl-ACP:NADP+ oxidoreductase (A-specific), EC 1.3.1.0
   NADPH + H+ + 14-methyl-trans-hexa-dec-2-enoyl-ACP → NADP + 14-methyl-hexa-decanoyl-ACP  (cytosol)

228. 14-methyl-hexa-decanoyl-ACP:[acyl-carrier-protein] transferase, EC 2.3.1.0
   CoA + 2 H+ + 14-methyl-hexa-decanoyl-ACP → fa12coa + ACP  (cytosol)

229. 4-methyl-hexanoyl-ACP:malonyl-[acyl-carrier-protein] C-acyltransferase (decarboxylating), EC 2.3.1.0
   Malonyl-acyl-carrierprotein- + 4-methyl-hexanoyl-ACP → CO2 + ACP + 6-methyl-3-oxo-octanoyl-ACP  (cytosol)

230. 6-methyl-3-oxo-octanoyl-ACP:NADP+ oxidoreductase, EC 1.1.1.0
   NADPH + H+ + 6-methyl-3-oxo-octanoyl-ACP → NADP + 6-methyl-3-hydroxy-octanoyl-ACP  (cytosol)

231. 6-methyl-3-hydroxy-octanoyl-ACP hydro-lyase, EC 4.2.1.0
   6-methyl-3-hydroxy-octanoyl-ACP → H2O + 6-methyl-trans-oct-2-enoyl-ACP  (cytosol)

232. 6-methyl-trans-oct-2-enoyl-ACP:NADP+ oxidoreductase (A-specific), EC 1.3.1.0
   NADPH + H+ + 6-methyl-trans-oct-2-enoyl-ACP → NADP + 6-methyl-octanoyl-ACP  (cytosol)

233. 4-methyl-3-oxo-hexanoyl-ACP:NADP+ oxidoreductase, EC 1.1.1.0
   NADPH + H+ + 4-methyl-3-oxo-hexanoyl-ACP → NADP + 4-methyl-3-hydroxy-hexanoyl-ACP  (cytosol)

234. 4-methyl-3-hydroxy-hexanoyl-ACP hydro-lyase, EC 4.2.1.0
   4-methyl-3-hydroxy-hexanoyl-ACP → H2O + 4-methyl-trans-hex-2-enoyl-ACP  (cytosol)

235. 4-methyl-trans-hex-2-enoyl-ACP:NADP+ oxidoreductase (A-specific), EC 1.3.1.0
   NADPH + H+ + 4-methyl-trans-hex-2-enoyl-ACP → NADP + 4-methyl-hexanoyl-ACP  (cytosol)

236. NADH dehydrogenase (menaquinone-8 & 0 protons), EC 1.6.5.3
   NADH + H+ + Menaquinone 8 → NAD + Menaquinol 8  (cytosol)
   Genes: 28038__SBML_DOT0SBML_DOT__peg_._322

237. L-Lactate dehydrogenase (menaquinone), EC 1.1.2.3
   L-Lactate + Menaquinone 8 → Pyruvate + Menaquinol 8  (cytosol)
   Genes: 28038__SBML_DOT0SBML_DOT__peg_._450

238. 1,4-dihydroxy-2-naphthoate octaprenyltransferase
   NADH + CO2 + PPi + H+ + 2dmmq7 → NAD + 1-4-Dihydroxy-2-naphthoate + all-trans-Heptaprenyl diphosphate  (cytosol)

239. S-adenosylmethione:2-demethylmenaquinone methyltransferase
   S-Adenosyl-L-methionine + 2-Demethylmenaquinone 8 → S-Adenosyl-homocysteine + H+ + Menaquinone 8  (cytosol)

240. S-adenosylmethione:2-demthylmenaquinone methyltransferase (menaquinone 7)
   S-Adenosyl-homocysteine + H+ + Menaquinone 7 → S-Adenosyl-L-methionine + 2dmmq7  (cytosol)